One subsystem of bin6.mdl (vicru93/Community-scale-metabolic-modelling-in-AD), a genome-scale metabolic model of an organism or community that the file does not name: 11 reactions and 9 genes.
The model file names no subsystems; reactions are grouped by the subsystem or pathway that their identifiers have in BiGG, VMH, KEGG or MetaCyc, so a group may be only a fragment of its pathway.

1. L-Tyrosine:2-oxoglutarate aminotransferase, EC 2.6.1.5, 2.6.1.57, 2.6.1.9, 2.6.1.1
   2-Oxoglutarate + L-Tyrosine <-> L-Glutamate + p-hydroxyphenylpyruvate  (cytosol)
   Genes: (bin6.fa_assembly.RAST.CDS.1545 and bin6.fa_assembly.RAST.CDS.281 and bin6.fa_assembly.RAST.CDS.273_mRNA and bin6.fa_assembly.RAST.CDS.1545_mRNA and bin6.fa_assembly.RAST.CDS.273) or (bin6.fa_assembly.RAST.CDS.358 and bin6.fa_assembly.RAST.CDS.358_mRNA)
   Rhea 15096; KEGG R00734; MetaNetX MNXR105000

2. chorismate pyruvate-lyase (4-hydroxybenzoate-forming), EC 4.1.3.40
   Chorismate -> 4-Hydroxybenzoate + Pyruvate  (cytosol)
   Rhea 16506, 16508; KEGG R01302; MetaNetX MNXR96711

3. all-trans-octaprenyl-diphosphate:4-hydroxybenzoate 3-octaprenyltransferase, EC 2.5.1.-, 2.5.1.39
   4-Hydroxybenzoate + Farnesylfarnesylgeraniol -> 3-Octaprenyl-4-hydroxybenzoate + PPi + H+  (cytosol)
   Rhea 27783, 27785; KEGG R05615; MetaNetX MNXR100566

4. 3-octaprenyl-4-hydroxybenzoate carboxy-lyase, EC 4.1.1.-
   H+ + 3-Octaprenyl-4-hydroxybenzoate -> CO2 + 2-Octaprenylphenol  (cytosol)
   Rhea 27779, 27781; KEGG R04986; MetaNetX MNXR102201

5. rxn03394, EC 1.14.13.-
   NADPH + O2 + H+ + 2-Octaprenylphenol -> H2O + NADP + 2-Octaprenyl-6-hydroxyphenol  (cytosol)
   Genes: bin6.fa_assembly.RAST.CDS.416 and bin6.fa_assembly.RAST.CDS.416_mRNA
   Rhea 27791, 27793; KEGG R04987; MetaNetX MNXR109272

6. S-adenosyl-L-methionine:3-(all-trans-octaprenyl)benzene-1,2-diol 2-O-methyltransferase, EC 2.1.1.222
   S-Adenosyl-L-methionine + 2-Octaprenyl-6-hydroxyphenol -> S-Adenosyl-homocysteine + H+ + 2-Octaprenyl-6-methoxyphenol  (cytosol)
   Rhea 27771, 27773; KEGG R04988; MetaNetX MNXR102170

7. Chorismate hydroxymutase, EC 5.4.99.6, 5.4.4.2
   Chorismate -> Isochorismate  (cytosol)
   Rhea 18988; KEGG R01717; MetaNetX MNXR100784

8. 2-succinyl-5-enolpyruvyl-6-hydroxy-3-cyclohexene-1-carboxylate synthase, EC 2.2.1.9
   Isochorismate + 2-Oxoglutarate + H+ -> CO2 + 2-Succinyl-5-enolpyruvyl-6-hydroxy-3-cyclohexene-1-carboxylate  (cytosol)
   Rhea 25594, 25596; KEGG R08165; MetaNetX MNXR115179, MNXR104329

9. 2-succinyl-6-hydroxy-2,4-cyclohexadiene-1-carboxylate synthase, EC 4.2.99.20
   2-Succinyl-5-enolpyruvyl-6-hydroxy-3-cyclohexene-1-carboxylate -> SHCHC + Pyruvate  (cytosol)
   Rhea 25600, 25598; KEGG R08166; MetaNetX MNXR111742, MNXR122756

10. (1R,6R)-6-hydroxy-2-succinylcyclohexa-2,4-diene-1-carboxylate hydrolyase (2-succinylbenzoate-forming), EC 4.2.1.113
   SHCHC -> H2O + Succinylbenzoate  (cytosol)
   Rhea 10199, 10197; KEGG R04031; MetaNetX MNXR108605

11. O-Succinylbenzoate:CoA ligase (AMP-forming), EC 6.2.1.26
   Succinylbenzoate + ATP + CoA -> PPi + AMP + H+ + Succinylbenzoyl-CoA  (cytosol)
   Rhea 17012, 17010; KEGG R04030; MetaNetX MNXR104612, MNXR142014

Genes: bin6.fa_assembly.RAST.CDS.1545, bin6.fa_assembly.RAST.CDS.281, bin6.fa_assembly.RAST.CDS.273_mRNA, bin6.fa_assembly.RAST.CDS.1545_mRNA, bin6.fa_assembly.RAST.CDS.273, bin6.fa_assembly.RAST.CDS.358, bin6.fa_assembly.RAST.CDS.358_mRNA, bin6.fa_assembly.RAST.CDS.416, bin6.fa_assembly.RAST.CDS.416_mRNA

Subsystem: Ubiquinone and other terpenoid-quinone biosynthesis